Lactobacillus salivarius strain 01M14315 (Tjmoutinho/Lactobacillus): Pyrimidine metabolism
Organism: Ligilactobacillus salivarius
39 reactions and 35 genes.
The model file names no subsystems; reactions are grouped by the subsystem or pathway that their identifiers have in BiGG, VMH, KEGG or MetaCyc, so a group may be only a fragment of its pathway.

- ATP + CMP + H+ ⇌ ADP + CDP in the cytosol. ATP:CMP phosphotransferase (EC 2.7.4.14, 2.7.4.25), encoded by 1624__SBML_DOTHSBML_DOT__peg_._665.
- CDP + trdrd → H2O + dCDP + trdox in the cytosol. 2'-Deoxycytidine diphosphate:oxidized-thioredoxin 2'-oxidoreductase (EC 1.17.4.1), encoded by 1624__SBML_DOTHSBML_DOT__peg_._973 and 1624__SBML_DOTHSBML_DOT__peg_._974 and 1624__SBML_DOTHSBML_DOT__peg_._975.
- ATP + dCDP ⇌ ADP + dCTP in the cytosol. ATP:dCDP phosphotransferase (EC 2.7.4.6), encoded by 1624__SBML_DOTHSBML_DOT__peg_._1755.
- ATP + H+ + dCMP ⇌ ADP + dCDP in the cytosol. ATP:dCMP phosphotransferase (EC 2.7.4.14, 2.7.4.25), encoded by 1624__SBML_DOTHSBML_DOT__peg_._665.
- NADPH + H+ + trdox ⇌ NADP + trdrd in the cytosol. NADPH:oxidized-thioredoxin oxidoreductase (EC 1.6.4.5, 1.8.1.9), encoded by 1624__SBML_DOTHSBML_DOT__peg_._1492 or 1624__SBML_DOTHSBML_DOT__peg_._261.
- CTP + trdrd → H2O + dCTP + trdox in the cytosol. 2'-Deoxyuridine 5'-triphosphate:oxydized-thioredoxin 2'-oxidoreductase (EC 1.17.4.2), encoded by 1624__SBML_DOTHSBML_DOT__peg_._1073.
- UTP + trdrd → H2O + dUTP + trdox in the cytosol. 2'-Deoxyuridine 5'-triphosphate:oxydized-thioredoxin 2'-oxidoreductase (EC 1.17.4.2), encoded by 1624__SBML_DOTHSBML_DOT__peg_._1073.
- ATP + dUDP ⇌ ADP + dUTP in the cytosol. ATP:dUDP phosphotransferase (EC 2.7.4.6), encoded by 1624__SBML_DOTHSBML_DOT__peg_._1755.
- H2O + dUTP → PPi + 2 H+ + dUMP in the cytosol. dUTP nucleotidohydrolase (EC 3.6.1.19, 3.6.1.23), encoded by 1624__SBML_DOTHSBML_DOT__peg_._992.
- ATP + Deoxyuridine ⇌ ADP + H+ + dUMP in the cytosol. ATP:deoxyuridine 5'-phosphotransferase (EC 2.7.1.21), encoded by 1624__SBML_DOTHSBML_DOT__peg_._410.
- ATP + H+ + dUMP ⇌ ADP + dUDP in the cytosol. ATP:dUMP phosphotransferase (EC 2.7.4.4, 2.7.4.9), encoded by 1624__SBML_DOTHSBML_DOT__peg_._431.
- 5-10-Methylenetetrahydrofolate + dUMP → dTMP + Dihydrofolate in the cytosol. 5,10-Methylenetetrahydrofolate:dUMP C-methyltransferase (EC 2.1.1.45), encoded by 1624__SBML_DOTHSBML_DOT__peg_._531.
- ATP + Thymidine ⇌ ADP + H+ + dTMP in the cytosol. ATP:thymidine 5'-phosphotransferase (EC 2.7.1.21), encoded by 1624__SBML_DOTHSBML_DOT__peg_._410.
- ATP + H+ + dTMP ⇌ ADP + dTDP in the cytosol. ATP:dTMP phosphotransferase (EC 2.7.4.12, 2.7.4.13, 2.7.4.9), encoded by 1624__SBML_DOTHSBML_DOT__peg_._965.
- ATP + dTDP ⇌ ADP + TTP in the cytosol. ATP:dTDP phosphotransferase (EC 2.7.4.6), encoded by 1624__SBML_DOTHSBML_DOT__peg_._1755.
- UDP + trdrd → H2O + dUDP + trdox in the cytosol. 2'-Deoxyuridine 5'-diphosphate:oxidized-thioredoxin 2'-oxidoreductase (EC 1.17.4.1), encoded by 1624__SBML_DOTHSBML_DOT__peg_._973 and 1624__SBML_DOTHSBML_DOT__peg_._974 and 1624__SBML_DOTHSBML_DOT__peg_._975.
- ATP + CDP ⇌ ADP + CTP in the cytosol. ATP:CDP phosphotransferase (EC 2.7.4.6), encoded by 1624__SBML_DOTHSBML_DOT__peg_._1755.
- ATP + NH3 + UTP ⇌ ADP + Phosphate + CTP + 2 H+ in the cytosol. UTP:ammonia ligase(ADP-forming) (EC 6.3.4.2), encoded by 1624__SBML_DOTHSBML_DOT__peg_._167 or 1624__SBML_DOTHSBML_DOT__peg_._134.
- H2O + H+ + dCMP → NH3 + dUMP in the cytosol. dCMP aminohydrolase (EC 3.5.4.12), encoded by 1624__SBML_DOTHSBML_DOT__peg_._501.
- PRPP + Orotate → PPi + H+ + Orotidylic acid in the cytosol. Orotidine-5'-phosphate:diphosphate phospho-alpha-D-ribosyl-transferase (EC 2.4.2.10), encoded by 1624__SBML_DOTHSBML_DOT__peg_._590 or 1624__SBML_DOTHSBML_DOT__peg_._489.
- H+ + Orotidylic acid → CO2 + UMP in the cytosol. orotidine-5'-phosphate carboxy-lyase (UMP-forming) (EC 4.1.1.23), encoded by 1624__SBML_DOTHSBML_DOT__peg_._589.
- GTP + Uridine ⇌ GDP + H+ + UMP in the cytosol. GTP:uridine 5'-phosphotransferase (EC 2.7.1.48), encoded by 1624__SBML_DOTHSBML_DOT__peg_._573.
- ATP + H+ + UMP ⇌ ADP + UDP in the cytosol. ATP:UMP phosphotransferase (EC 2.7.4.14, 2.7.4.22, 2.7.4.4), encoded by 1624__SBML_DOTHSBML_DOT__peg_._1182 or 1624__SBML_DOTHSBML_DOT__peg_._431.
- ATP + Uridine ⇌ ADP + H+ + UMP in the cytosol. ATP:uridine 5'-phosphotransferase (EC 2.7.1.48), encoded by 1624__SBML_DOTHSBML_DOT__peg_._573.
- ITP + Uridine ⇌ H+ + IDP + UMP in the cytosol. ITP:uridine 5'-phosphotransferase (EC 2.7.1.48), encoded by 1624__SBML_DOTHSBML_DOT__peg_._573.
- ITP + Cytidine ⇌ CMP + H+ + IDP in the cytosol. ITP:cytidine 5'-phosphotransferase (EC 2.7.1.48), encoded by 1624__SBML_DOTHSBML_DOT__peg_._665.
- H2O + S-Dihydroorotate ⇌ H+ + N-Carbamoyl-L-aspartate in the cytosol. (S)-Dihydroorotate amidohydrolase (EC 3.5.2.3), encoded by 1624__SBML_DOTHSBML_DOT__peg_._1883.
- GTP + Cytidine ⇌ GDP + CMP + H+ in the cytosol. GTP:cytidine 5'-phosphotransferase (EC 2.7.1.-, 2.7.1.48), encoded by 1624__SBML_DOTHSBML_DOT__peg_._573.
- H2O + 2 ATP + L-Glutamine + H2CO3 → 2 ADP + Phosphate + L-Glutamate + 2 H+ + Carbamoylphosphate in the cytosol. hydrogen-carbonate:L-glutamine amido-ligase (ADP-forming, carbamate-phosphorylating) (EC 6.3.5.5), encoded by (1624__SBML_DOTHSBML_DOT__peg_._1884 or 1624__SBML_DOTHSBML_DOT__peg_._587) and (1624__SBML_DOTHSBML_DOT__peg_._1885 or 1624__SBML_DOTHSBML_DOT__peg_._588).
- L-Aspartate + Carbamoylphosphate → Phosphate + H+ + N-Carbamoyl-L-aspartate in the cytosol. Carbamoyl-phosphate:L-aspartate carbamoyltransferase (EC 2.1.3.2), encoded by 1624__SBML_DOTHSBML_DOT__peg_._1882.
- ATP + Cytidine ⇌ ADP + CMP + H+ in the cytosol. ATP:cytidine 5'-phosphotransferase (EC 2.7.1.-, 2.7.1.213, 2.7.1.48), encoded by 1624__SBML_DOTHSBML_DOT__peg_._573.
- H2O + H+ + Deoxycytidine → NH3 + Deoxyuridine in the cytosol. Deoxycytidine aminohydrolase (EC 3.5.4.14, 3.5.4.5), encoded by 1624__SBML_DOTHSBML_DOT__peg_._356.
- H2O + H+ + Cytidine → NH3 + Uridine in the cytosol. Cytidine aminohydrolase (EC 3.5.4.5), encoded by 1624__SBML_DOTHSBML_DOT__peg_._356.
- Phosphate + Uridine ⇌ Uracil + Ribose 1-phosphate in the cytosol. Uridine:phosphate alpha-D-ribosyltransferase (EC 2.4.2.2, 2.4.2.3), encoded by 1624__SBML_DOTHSBML_DOT__peg_._148.
- Uracil + ribose-5-phosphate → H2O + Pseudouridine 5'-phosphate in the cytosol. uracil hydro-lyase (adding D-ribose 5-phosphate;pseudouridine-5'-phosphate-forming) (EC 3.2.-.-, 4.2.1.70), encoded by (1624__SBML_DOTHSBML_DOT__peg_._267 or 1624__SBML_DOTHSBML_DOT__peg_._268) and 1624__SBML_DOTHSBML_DOT__peg_._584 and 1624__SBML_DOTHSBML_DOT__peg_._732.
- Uracil + PRPP → PPi + H+ + UMP in the cytosol. UMP:diphosphate phospho-alpha-D-ribosyltransferase (EC 2.4.2.9), encoded by 1624__SBML_DOTHSBML_DOT__peg_._414 and 1624__SBML_DOTHSBML_DOT__peg_._585.
- ATP + UDP ⇌ ADP + UTP in the cytosol. ATP:UDP phosphotransferase (EC 2.7.4.6), encoded by 1624__SBML_DOTHSBML_DOT__peg_._1755.
- H2O + ATP + L-Glutamine + UTP → ADP + Phosphate + L-Glutamate + CTP + 2 H+ in the cytosol. UTP:L-glutamine amido-ligase (ADP-forming) (EC 6.3.4.2), encoded by 1624__SBML_DOTHSBML_DOT__peg_._167 or 1624__SBML_DOTHSBML_DOT__peg_._134.
- UTP + Cytidine ⇌ UDP + CMP + H+ in the cytosol. UTP:cytidine 5'-phosphotransferase (EC 2.7.1.48), encoded by 1624__SBML_DOTHSBML_DOT__peg_._573.

Genes: 1624__SBML_DOTHSBML_DOT__peg_._665, 1624__SBML_DOTHSBML_DOT__peg_._1755, 1624__SBML_DOTHSBML_DOT__peg_._1073, 1624__SBML_DOTHSBML_DOT__peg_._589, 1624__SBML_DOTHSBML_DOT__peg_._501, 1624__SBML_DOTHSBML_DOT__peg_._590, 1624__SBML_DOTHSBML_DOT__peg_._489, 1624__SBML_DOTHSBML_DOT__peg_._1883, 1624__SBML_DOTHSBML_DOT__peg_._573, 1624__SBML_DOTHSBML_DOT__peg_._410, 1624__SBML_DOTHSBML_DOT__peg_._267, 1624__SBML_DOTHSBML_DOT__peg_._268, 1624__SBML_DOTHSBML_DOT__peg_._584, 1624__SBML_DOTHSBML_DOT__peg_._732, 1624__SBML_DOTHSBML_DOT__peg_._414, 1624__SBML_DOTHSBML_DOT__peg_._585, 1624__SBML_DOTHSBML_DOT__peg_._167, 1624__SBML_DOTHSBML_DOT__peg_._134, 1624__SBML_DOTHSBML_DOT__peg_._1882, 1624__SBML_DOTHSBML_DOT__peg_._1884, 1624__SBML_DOTHSBML_DOT__peg_._587, 1624__SBML_DOTHSBML_DOT__peg_._1885, 1624__SBML_DOTHSBML_DOT__peg_._588, 1624__SBML_DOTHSBML_DOT__peg_._148, 1624__SBML_DOTHSBML_DOT__peg_._431, 1624__SBML_DOTHSBML_DOT__peg_._356, 1624__SBML_DOTHSBML_DOT__peg_._973, 1624__SBML_DOTHSBML_DOT__peg_._974, 1624__SBML_DOTHSBML_DOT__peg_._975, 1624__SBML_DOTHSBML_DOT__peg_._1182, 1624__SBML_DOTHSBML_DOT__peg_._992, 1624__SBML_DOTHSBML_DOT__peg_._965, 1624__SBML_DOTHSBML_DOT__peg_._1492, 1624__SBML_DOTHSBML_DOT__peg_._261, 1624__SBML_DOTHSBML_DOT__peg_._531